Sphingolipid metabolism in Clostridium butyricum
Subsystem of Clostridium_butyricum_E4_str__BoNT_E_BL5262_SEED_model (marcelo-nd/bacarena_DF), a genome-scale metabolic model of Clostridium butyricum. It holds 3 reactions and 6 genes.
The model file names no subsystems; reactions are grouped by the subsystem or pathway that their identifiers have in BiGG, VMH, KEGG or MetaCyc, so a group may be only a fragment of its pathway.

- H2O + LacCer ⇌ Galactose + Glucocerebroside in the cytosol_0. beta-D-Galactosyl-1,4-beta-D-glucosylceramide galactohydrolase (EC 3.2.1.23), encoded by fig|632245.3.peg.3649 or fig|632245.3.peg.3654 or fig|632245.3.peg.189 or fig|632245.3.peg.425.
- H2O + LacCer ⇌ beta D-Galactose + Glucocerebroside in the cytosol_0. beta-D-Galactosyl-1,4-beta-D-glucosylceramide galactohydrolase (EC 3.2.1.23), encoded by fig|632245.3.peg.3649 or fig|632245.3.peg.3654 or fig|632245.3.peg.189 or fig|632245.3.peg.425.
- Neu5Ac + Cerebroside ⇌ H2O + GM4 in the cytosol_0. Acylneuraminyl hydrolase (EC 3.2.1.18), encoded by fig|632245.3.peg.404 or fig|632245.3.peg.3717.

Genes: fig|632245.3.peg.3649, fig|632245.3.peg.3654, fig|632245.3.peg.189, fig|632245.3.peg.425, fig|632245.3.peg.404, fig|632245.3.peg.3717